B_producta (DriesClose/Validation-PaRMMoSaHN): tetradecanoate biosynthesis (mitochondria)
Organism: an organism or community that the file does not name
53 reactions and 10 genes.

reaction | equation | compartment | EC | gene rule | PMID
rxn05329_c0: (3R)-3-Hydroxybutanoyl-[acyl-carrier-protein] hydro-lyase | (R)-3-Hydroxybutanoyl-[acyl-carrier protein] -> H2O + But-2-enoyl-[acyl-carrier protein] | cytosol | 4.2.1.59, 4.2.1.58, 4.2.1.60, 4.2.1.61 | OCPOBL_03340 | -
rxn07981_c0: 3-hydroxyacyl-[acyl-carrier-protein] dehydratase (n-C4:0) | (R)-3-Hydroxyacyl-[acyl-carrier protein] <-> H2O + But-2-enoyl-[acyl-carrier protein] | cytosol | 4.2.1.59, 4.2.1.58, 4.2.1.60, 4.2.1.61 | OCPOBL_03340 | -
rxn05330_c0: (3R)-3-Hydroxybutanoyl-[acyl-carrier-protein] hydro-lyase | D-3-Hydroxyhexanoyl-[acp] <-> H2O + (2E)-Hexenoyl-[acp] | cytosol | 2.3.1.86 | OCPOBL_03340 or OCPOBL_15085 or OCPOBL_27065 | -
rxn05357_c0: Hexanoyl-[acyl-carrier protein]:oxoacyl- and enoyl-reducing and thioester-hydrolysing) | H+ + NADPH + (2E)-Hexenoyl-[acp] -> NADP + Hexanoyl-ACP | cytosol | 2.3.1.86, 2.3.1.85 | OCPOBL_15085 or OCPOBL_27065 | -
rxn05350_c0: hexanoyl-[acyl-carrier protein]:malonyl-[acyl-carrier-protein] C-acyltransferase (decarboxylating) | H+ + Hexanoyl-ACP + Malonyl-acyl-carrierprotein- -> CO2 + 3-oxooctanoyl-acp + ACP | cytosol | 2.3.1.179, 2.3.1.41 | OCPOBL_03330 or OCPOBL_12785 or OCPOBL_15085 or OCPOBL_27065 | -
rxn05341_c0: (3R)-3-Hydroxyoctanoyl-[acyl-carrier-protein]:NADP+ oxidoreductase | NADP + (R)-3-Hydroxyoctanoyl-[acyl-carrier protein] <-> H+ + NADPH + 3-oxooctanoyl-acp | cytosol | 2.3.1.86 | OCPOBL_15085 or OCPOBL_15240 or OCPOBL_21570 or OCPOBL_27065 | -
rxn05332_c0: (3R)-3-Hydroxypalmitoyl-[acyl-carrier-protein] hydro-lyase | R-3-hydroxypalmitoyl-acyl-carrierprotein- <-> H2O + (2E)-Hexadecenoyl-[acp] | cytosol | 2.3.1.86 | OCPOBL_03340 or OCPOBL_15085 or OCPOBL_27065 | -
rxn08393_c0: trans hexadecenoyl-[acp] reductase (NADPH, B-specific) | H+ + NADPH + (2E)-Hexadecenoyl-[acp] <-> NADP + Palmitoyl-ACP | cytosol | 1.3.1.10, 1.3.1.104, 1.3.1.39 | - | -
rxn08001_c0: 3-oxoacyl-[acyl-carrier-protein] synthase (n-C18:0) | H+ + Malonyl-acyl-carrierprotein- + Palmitoyl-ACP -> CO2 + ACP + 3-Oxooctadecanoyl-[acyl-carrier protein] | cytosol | 2.3.1.179, 2.3.1.41 | OCPOBL_03330 | -
rxn07992_c0: 3-oxoacyl-[acyl-carrier-protein] reductase (n-C18:0) | H+ + NADPH + 3-Oxooctadecanoyl-[acyl-carrier protein] <-> NADP + R-3-Hydroxyoctadecanoyl-acyl-carrierprotein- | cytosol | 1.1.1.100 | OCPOBL_15240 or OCPOBL_21570 | -
rxn07979_c0: 3-hydroxyacyl-[acyl-carrier-protein] dehydratase (n-C18:0) | R-3-Hydroxyoctadecanoyl-acyl-carrierprotein- -> H2O + trans-octadec-2-enoyl-[acyl-carrier protein] | cytosol | 4.2.1.59, 4.2.1.58, 4.2.1.60, 4.2.1.61 | OCPOBL_03340 | -
rxn05334_c0: (3R)-3-Hydroxybutanoyl-[acyl-carrier-protein] hydro-lyase | (R)-3-Hydroxyoctanoyl-[acyl-carrier protein] -> H2O + (2E)-Octenoyl-[acp] | cytosol | 2.3.1.86 | OCPOBL_03340 or OCPOBL_15085 or OCPOBL_27065 | -
rxn05352_c0: Octanoyl-[acyl-carrier protein]:malonyl-CoA C-acyltransferase(decarboxylating, oxoacyl- and enoyl-reducing and thioester-hydrolysing) | H+ + NADPH + (2E)-Octenoyl-[acp] -> NADP + Octanoyl-ACP | cytosol | 2.3.1.86, 2.3.1.85 | OCPOBL_15085 or OCPOBL_27065 | -
rxn05343_c0: Octanoyl-[acyl-carrier protein]:malonyl-[acyl-carrier-protein] C-acyltransferase (decarboxylating) | H+ + Octanoyl-ACP + Malonyl-acyl-carrierprotein- -> CO2 + 3-oxodecanoyl-acp + ACP | cytosol | 2.3.1.179, 2.3.1.41 | OCPOBL_03330 or OCPOBL_12785 or OCPOBL_15085 or OCPOBL_27065 | -
rxn05338_c0: (3R)-3-Hydroxydecanoyl-[acyl-carrier-protein]:NADP+ oxidoreductase | H+ + NADPH + 3-oxodecanoyl-acp -> NADP + (R)-3-Hydroxydecanoyl-[acyl-carrier protein] | cytosol | 2.3.1.86 | OCPOBL_15085 or OCPOBL_15240 or OCPOBL_21570 or OCPOBL_27065 | -
rxn05333_c0: (3R)-3-Hydroxybutanoyl-[acyl-carrier-protein] hydro-lyase | (R)-3-Hydroxydecanoyl-[acyl-carrier protein] <-> H2O + (2E)-Decenoyl-[acp] | cytosol | 2.3.1.86 | OCPOBL_03340 or OCPOBL_15085 or OCPOBL_27065 | -
rxn08438_c0: fatty-acyl-ACP hydrolase | H2O + Octanoyl-ACP -> H+ + ACP + octanoate | cytosol | 3.1.2.14 | - | -
rxn05335_c0: (3R)-3-Hydroxypalmitoyl-[acyl-carrier-protein] hydro-lyase | HMA <-> H2O + (2E)-Tetradecenoyl-[acp] | cytosol | 2.3.1.86 | OCPOBL_03340 or OCPOBL_15085 or OCPOBL_27065 | -
rxn05336_c0: (3R)-3-Hydroxypalmitoyl-[acyl-carrier-protein]:NADP+ oxidoreductase | NADP + R-3-hydroxypalmitoyl-acyl-carrierprotein- <-> H+ + NADPH + 3-oxohexadecanoyl-acp | cytosol | 2.3.1.86 | OCPOBL_15085 or OCPOBL_15240 or OCPOBL_21570 or OCPOBL_27065 | -
rxn05337_c0: (3R)-3-Hydroxyhexanoyl-[acyl-carrier-protein]:NADP+ oxidoreductase | NADP + D-3-Hydroxyhexanoyl-[acp] <-> H+ + NADPH + 3-Oxohexanoyl-[acp] | cytosol | 2.3.1.86 | OCPOBL_15085 or OCPOBL_15240 or OCPOBL_21570 or OCPOBL_27065 | -
rxn05339_c0: (3R)-3-Hydroxybutanoyl-[acyl-carrier protein]:NADP+ oxidoreductase | NADP + (R)-3-Hydroxybutanoyl-[acyl-carrier protein] <-> H+ + NADPH + Acetoacetyl-ACP | cytosol | 2.3.1.86 | OCPOBL_15085 or OCPOBL_15240 or OCPOBL_21570 or OCPOBL_27065 | -
rxn05340_c0: (3R)-3-Hydroxydodecanoyl-[acyl-carrier-protein]:NADP+ oxidoreductase | NADP + D-3-Hydroxydodecanoyl-[acp] <-> H+ + NADPH + 3-oxododecanoyl-acp | cytosol | 2.3.1.86 | OCPOBL_15085 or OCPOBL_15240 or OCPOBL_21570 or OCPOBL_27065 | -
rxn05342_c0: (3R)-3-Hydroxytetradecanoyl-[acyl-carrier-protein]:NADP+ oxidoreductase | NADP + HMA <-> H+ + NADPH + 3-oxotetradecanoyl-acp | cytosol | 2.3.1.86 | OCPOBL_15085 or OCPOBL_15240 or OCPOBL_21570 or OCPOBL_27065 | -
rxn05344_c0: Tetradecanoyl-[acyl-carrier protein]:malonyl-[acyl-carrier-protein] C-acyltransferase (decarboxylating) | H+ + Myristoyl-ACP + Malonyl-acyl-carrierprotein- -> CO2 + 3-oxohexadecanoyl-acp + ACP | cytosol | 2.3.1.179, 2.3.1.41 | OCPOBL_03330 or OCPOBL_12785 or OCPOBL_15085 or OCPOBL_27065 | -
rxn05346_c0: butyryl-[acyl-carrier protein]:malonyl-[acyl-carrier-protein] C-acyltransferase (decarboxylating) | H+ + Butyryl-ACP + Malonyl-acyl-carrierprotein- -> CO2 + 3-Oxohexanoyl-[acp] + ACP | cytosol | 2.3.1.179, 2.3.1.41 | OCPOBL_03330 or OCPOBL_12785 or OCPOBL_15085 or OCPOBL_27065 | -
rxn05347_c0: Acyl-[acyl-carrier-protein]:malonyl-[acyl-carrier-protein] C-acyltransferase (decarboxylating) | H+ + Malonyl-acyl-carrierprotein- + Acetyl-ACP -> CO2 + Acetoacetyl-ACP + ACP | cytosol | 2.3.1.179, 2.3.1.41 | OCPOBL_03330 or OCPOBL_12785 or OCPOBL_15085 or OCPOBL_27065 | -
rxn05348_c0: Decanoyl-[acyl-carrier protein]:malonyl-[acyl-carrier-protein] C-acyltransferase (decarboxylating) | H+ + Decanoyl-ACP + Malonyl-acyl-carrierprotein- -> CO2 + 3-oxododecanoyl-acp + ACP | cytosol | 2.3.1.179, 2.3.1.41 | OCPOBL_03330 or OCPOBL_12785 or OCPOBL_15085 or OCPOBL_27065 | -
rxn05355_c0: Dodecanoyl-[acyl-carrier protein]: malonyl-CoA C-acyltransferase(decarboxylating, oxoacyl- and enoyl-reducing and thioester-hydrolysing) | H+ + NADPH + (2E)-Dodecenoyl-[acp] -> NADP + Dodecanoyl-ACP | cytosol | 2.3.1.86, 2.3.1.85 | OCPOBL_15085 or OCPOBL_27065 | -
rxn05345_c0: dodecanoyl-[acyl-carrier-protein]:malonyl-[acyl-carrier-protein] C-acyltransferase (decarboxylating) | H+ + Dodecanoyl-ACP + Malonyl-acyl-carrierprotein- -> CO2 + 3-oxotetradecanoyl-acp + ACP | cytosol | 2.3.1.179, 2.3.1.41 | OCPOBL_03330 or OCPOBL_12785 or OCPOBL_15085 or OCPOBL_27065 | -
rxn06556_c0: Dodecanoyl-[acyl-carrier-protein] hydrolase | H2O + Dodecanoyl-ACP -> H+ + ACP + ddca | cytosol | 3.1.2.21 | OCPOBL_13920 or OCPOBL_17075 or OCPOBL_28505 | -
rxn05995_c0: Acyl-[acyl-carrier protein]:NADP+ oxidoreductase (A-specific) | H+ + NADPH + trans-2,3-Dehydroacyl-[acyl-carrier protein] -> NADP + Acyl-[acyl-carrier protein] | cytosol | 1.3.1.10, 1.3.1.104, 1.3.1.39 | - | -
rxn06698_c0: (3R)-3-Hydroxypalmitoyl-[acyl-carrier protein] hydro-lyase | R-3-hydroxypalmitoyl-acyl-carrierprotein- <-> H2O + 2-Hexadecenoyl-[acyl-carrier protein] | cytosol | 4.2.1.59, 4.2.1.58, 4.2.1.60, 4.2.1.61 | OCPOBL_03340 | -
rxn07997_c0: 3-oxoacyl-[acyl-carrier-protein] synthase (n-C12:1) | H+ + Malonyl-acyl-carrierprotein- + cis-dec-3-enoyl-[acyl-carrier protein] -> CO2 + ACP + 3-oxo-cis-dodec-5-enoyl-[acyl-carrier protein] | cytosol | 2.3.1.179, 2.3.1.41 | OCPOBL_03330 | -
rxn07987_c0: 3-oxoacyl-[acyl-carrier-protein] reductase (n-C12:1) | H+ + NADPH + 3-oxo-cis-dodec-5-enoyl-[acyl-carrier protein] <-> NADP + (R)-3-hydroxy-cis-dodec-5-enoyl-[acyl-carrier protein] | cytosol | 1.1.1.100 | OCPOBL_15240 or OCPOBL_21570 | -
rxn07976_c0: 3-hydroxyacyl-[acyl-carrier-protein] dehydratase (n-C12:1) | (R)-3-hydroxy-cis-dodec-5-enoyl-[acyl-carrier protein] -> H2O + trans-3-cis-5-dodecenoyl-[acyl-carrier protein] | cytosol | 4.2.1.59, 4.2.1.58, 4.2.1.60, 4.2.1.61 | OCPOBL_03340 | -
rxn07998_c0: 3-oxoacyl-[acyl-carrier-protein] synthase (n-C14:1) | H+ + Malonyl-acyl-carrierprotein- + cis-dodec-5-enoyl-[acyl-carrier protein] -> CO2 + ACP + 3-oxo-cis-myristol-7-eoyl-[acyl-carrier protein] | cytosol | 2.3.1.179, 2.3.1.41 | OCPOBL_03330 | -
rxn07989_c0: 3-oxoacyl-[acyl-carrier-protein] reductase (n-C14:1) | H+ + NADPH + 3-oxo-cis-myristol-7-eoyl-[acyl-carrier protein] <-> NADP + (R)-3-hydroxy-cis-myristol-7-eoyl-[acyl-carrier protein] | cytosol | 1.1.1.100 | OCPOBL_15240 or OCPOBL_21570 | -
rxn07977_c0: 3-hydroxyacyl-[acyl-carrier-protein] dehydratase (n-C14:1) | (R)-3-hydroxy-cis-myristol-7-eoyl-[acyl-carrier protein] -> H2O + trans-3-cis-7-myristoleoyl-[acyl-carrier protein] | cytosol | 4.2.1.59, 4.2.1.58, 4.2.1.60, 4.2.1.61 | OCPOBL_03340 | -
rxn08000_c0: 3-oxoacyl-[acyl-carrier-protein] synthase (n-C16:1) | H+ + Malonyl-acyl-carrierprotein- + Tetradecenoyl-ACP -> CO2 + ACP + 3-oxo-cis-palm-9-eoyl-[acyl-carrier protein] | cytosol | 2.3.1.179, 2.3.1.41 | OCPOBL_03330 | -
rxn07991_c0: 3-oxoacyl-[acyl-carrier-protein] reductase (n-C16:1) | H+ + NADPH + 3-oxo-cis-palm-9-eoyl-[acyl-carrier protein] <-> NADP + (R)-3-hydroxy-cis-palm-9-eoyl-[acyl-carrier protein] | cytosol | 1.1.1.100 | OCPOBL_15240 or OCPOBL_21570 | -
rxn07978_c0: 3-hydroxyacyl-[acyl-carrier-protein] dehydratase (n-C16:1) | (R)-3-hydroxy-cis-palm-9-eoyl-[acyl-carrier protein] -> H2O + trans-3-cis-9-palmitoleoyl-[acyl-carrier protein] | cytosol | 4.2.1.59, 4.2.1.58, 4.2.1.60, 4.2.1.61 | OCPOBL_03340 | -
rxn08002_c0: 3-oxoacyl-[acyl-carrier-protein] synthase (n-C18:1) | H+ + Malonyl-acyl-carrierprotein- + Hexadecenoyl-ACP -> CO2 + ACP + 3-oxo-cis-vacc-11-enoyl-[acyl-carrier protein] | cytosol | 2.3.1.179, 2.3.1.41 | OCPOBL_03330 | -
rxn07993_c0: 3-oxoacyl-[acyl-carrier-protein] reductase (n-C18:1) | H+ + NADPH + 3-oxo-cis-vacc-11-enoyl-[acyl-carrier protein] <-> NADP + (R)-3-hydroxy-cis-vacc-11-enoyl-[acyl-carrier protein] | cytosol | 1.1.1.100 | OCPOBL_15240 or OCPOBL_21570 | -
rxn07980_c0: 3-hydroxyacyl-[acyl-carrier-protein] dehydratase (n-C18:1) | (R)-3-hydroxy-cis-vacc-11-enoyl-[acyl-carrier protein] -> H2O + trans-3-cis-11-vacceoyl-[acyl-carrier protein] | cytosol | 4.2.1.59, 4.2.1.58, 4.2.1.60, 4.2.1.61 | OCPOBL_03340 | -
rxn08433_c0: fatty-acyl-ACP hydrolase | H2O + Decanoyl-ACP -> H+ + ACP + Decanoate | cytosol | 3.1.2.14 | - | -
rxn08434_c0: fatty-acyl-ACP hydrolase | H2O + Myristoyl-ACP -> H+ + ACP + Myristic acid | cytosol | 3.1.2.14 | - | -
rxn09456_c0: fatty-acyl-ACP hydrolase | H2O + Octadecanoyl-ACP -> H+ + ACP + ocdca | cytosol | 3.1.2.14 | - | -
rxn13667_c0: b-ketoacyl synthetase (Iso-C14:0) | 12 H+ + 8 NADPH + 4 Malonyl-acyl-carrierprotein- + Iso-C6:0 ACP -> 4 H2O + 4 CO2 + 8 NADP + 4 ACP + Iso-C14:0 ACP | cytosol | 2.3.1.179, 2.3.1.41 | OCPOBL_03330 | -
rxn13668_c0: b-ketoacyl synthetase (Iso-C15:0) | 12 H+ + 8 NADPH + 4 Malonyl-acyl-carrierprotein- + Iso-C7:0 ACP -> 4 H2O + 4 CO2 + 8 NADP + 4 ACP + iso-C15:0 ACP | cytosol | 2.3.1.179, 2.3.1.41 | OCPOBL_03330 | -
rxn13669_c0: b-ketoacyl synthetase (C15:0) | 15 H+ + 10 NADPH + 5 Malonyl-acyl-carrierprotein- + Fatty Acid (n-C5:0 ACP) -> 5 H2O + 5 CO2 + 10 NADP + 5 ACP + pentadecanoyl-ACP (n-C15:0ACP) | cytosol | 2.3.1.179, 2.3.1.41 | OCPOBL_03330 | -
rxn13671_c0: b-ketoacyl synthetase (Iso-C16:0) | 15 H+ + 10 NADPH + 5 Malonyl-acyl-carrierprotein- + Iso-C6:0 ACP -> 5 H2O + 5 CO2 + 10 NADP + 5 ACP + Iso-C16:0 ACP | cytosol | 2.3.1.179, 2.3.1.41 | OCPOBL_03330 | -
rxn13673_c0: b-ketoacyl synthetase (C17:0) | 18 H+ + 12 NADPH + 6 Malonyl-acyl-carrierprotein- + Fatty Acid (n-C5:0 ACP) -> 6 H2O + 6 CO2 + 12 NADP + 6 ACP + heptadecanoyl-ACP (n-C17:0ACP) | cytosol | 2.3.1.179, 2.3.1.41 | OCPOBL_03330 | -
rxn34724_c0: RXN-9548 | H2O + Stearoyl-[acyl-carrier protein] -> H+ + ACP + ocdca | cytosol | 3.1.2.14 | - | -

Genes: OCPOBL_03340, OCPOBL_15085, OCPOBL_27065, OCPOBL_15240, OCPOBL_21570, OCPOBL_03330, OCPOBL_12785, OCPOBL_13920, OCPOBL_17075, OCPOBL_28505